One subsystem of model_modified (SysBioChalmers/EnzymeConstrained_humanModels), a genome-scale metabolic model of Homo sapiens: 7 reactions and 15 genes.

1. HMR_1436, EC 6.2.1.16
   acetoacetate + ATP + CoA → acetoacetyl-CoA + AMP + PPi  (cytosol)
   Genes: AACS
   Evidence: PMID 4073493

2. HMR_1434, EC 2.3.1.9
   acetoacetyl-CoA + CoA ⇌ 2 acetyl-CoA  (cytosol)
   Genes: ACAT2
   Evidence: PMID 10064897, 10806397, 1121274, 11330060, 15733928, 1679347, 16927236, 17236799, 1735445, 1979337, 3194209, 6131897, 6378901, 7911016, 8241273

3. HMR_3163, EC 1.3.99.3
   butyryl-CoA + FAD → crotonyl-CoA + FADH2  (mitochondria)
   Genes: ACAD10 or ACADM or ACADS or ACAD8 or ACAD9 or ACADSB or ACAD11
   Evidence: PMID 13295225, 3597357

4. HMR_7709, EC 4.2.1.55
   (R)-3-hydroxybutanoyl-CoA ⇌ crotonyl-CoA + H2O  (mitochondria)
   Genes: ECHDC2

5. HMR_4461, EC 1.1.1.30
   (R)-3-hydroxybutanoate + NAD+ ⇌ acetoacetate + H+ + NADH  (mitochondria)
   Genes: BDH1 or BDH2
   Evidence: PMID 1639787, 3355176, 3705199, 475768, 719045, 7686368, 8608144, 8679568

6. HMR_4604, EC 2.3.3.10
   acetoacetyl-CoA + acetyl-CoA + H2O → CoA + H+ + HMG-CoA  (peroxisome)
   Genes: HMGCS1
   Evidence: PMID 11087424, 11108725, 1358203, 7893153

7. HMR_5351, EC 1.1.1.27
   2-hydroxybutyrate + NAD+ ⇌ 2-oxobutyrate + H+ + NADH  (cytosol)
   Genes: LDHB or UEVLD

Subsystem: Butanoate metabolism